One subsystem of AGORA2 Escherichia coli 180200, a genome-scale metabolic model of Escherichia coli 180200, version 2.01: 5 reactions and 7 genes.

- D-arabino-6-Phospho-hex-3-ulose <=> D-Fructose 6-phosphate in the cytosol. 6-phospho-3-hexuloisomerase (EC 5.3.1.27), encoded by WP_001390791.1 or WP_001362098.1 or EC180200_RS21120. MetaNetX MNXR85335.
- alpha,beta-Dihydroxyethyl-ThDP + formaldehyde <=> glycerone + H+ + Thiamine diphosphate in the cytosol. alpha,beta-Dihydroxyethyl-TPP:formaldehyde glycolaldehydetransferase, encoded by WP_001389421.1.
- formaldehyde + D-xylulose 5-phosphate(2-) <=> glycerone + Glyceraldehyde 3-phosphate in the cytosol. D-Xylulose-5-phosphate:formaldehyde glycolaldehydetransferase, encoded by WP_001389421.1.
- hydroxymethylglutathione + NAD+ <=> S-formylglutathionate(1-) + H+ + NADH in the cytosol. formaldehyde dehydrogenase (EC 1.1.1, 1.1.1.284), encoded by WP_000842102.1 or EC180200_RS03665. MetaNetX MNXR2062.
- S-(hydroxymethyl)glutathione(1-) + NADP+ <=> S-formylglutathionate(1-) + H+ + NADPH in the cytosol. S-(hydroxymethyl)glutathione:NADP+ oxidoreductase (EC 1.1.1.284), encoded by WP_000646150.1 or (EC180200_RS03665 or WP_000842102.1). MetaNetX MNXR8605.

Genes: WP_001390791.1, WP_001362098.1, EC180200_RS21120, WP_001389421.1, WP_000842102.1, EC180200_RS03665, WP_000646150.1

Subsystem: Methane metabolism